One subsystem of B_wexlerae (DriesClose/Validation-PaRMMoSaHN), a genome-scale metabolic model of an organism or community that the file does not name: 14 reactions.

reaction | equation | compartment | EC | gene rule | PMID
Palmitoyl-CoA hydrolase | H2O + Palmitoyl-CoA -> H+ + CoA + Palmitate | cytosol | 3.1.2.2 | - | -
decanoyl-CoA hydrolase | H2O + Decanoyl-CoA -> H+ + CoA + Decanoate | cytosol | 3.1.2.2 | - | -
lauroyl-CoA hydrolase | H2O + Lauroyl-CoA -> H+ + CoA + ddca | cytosol | 3.1.2.2 | - | -
myristoyl-CoA hydrolase | H2O + Myristoyl-CoA -> H+ + CoA + Myristic acid | cytosol | 3.1.2.2 | - | -
Stearoyl-CoA hydrolase | H2O + strcoa -> H+ + CoA + ocdca | cytosol | 3.1.2.2 | - | -
Icosanoyl-CoA hydrolase | H2O + Icosanoyl-CoA -> 2 H+ + CoA + Arachidic acid | cytosol | 3.1.2.2 | - | -
Oleoyl-CoA hydrolase | H2O + Oleoyl-CoA -> H+ + CoA + Oleate | cytosol | 3.1.2.2 | - | -
Linoleoyl-CoA hydrolase | H2O + Linoleoyl-CoA -> 2 H+ + CoA + Linoleate | cytosol | 3.1.2.2 | - | -
rxn11713 | H2O + alpha-Linolenoyl-CoA -> 2 H+ + CoA + Linolenate | cytosol | 3.1.2.2 | - | -
rxn11714 | H2O + (5Z,8Z,11Z,14Z,17Z)-Icosapentaenoyl-CoA -> 2 H+ + CoA + Eicosapentaenoic acid | cytosol | 3.1.2.2 | - | -
rxn11715 | H2O + (4Z,7Z,10Z,13Z,16Z,19Z)-Docosahexaenoyl-CoA -> 2 H+ + CoA + Docosahexaenoic acid | cytosol | 3.1.2.2 | - | -
rxn11716 | H2O + gamma-Linolenoyl-CoA -> 2 H+ + CoA + Gamolenic acid | cytosol | 3.1.2.2 | - | -
rxn11717 | H2O + 8,11,14-Icosatrienoyl-CoA -> 2 H+ + CoA + 8,11,14-Icosatrienoate | cytosol | 3.1.2.2 | - | -
rxn11718 | H2O + Arachidonyl-CoA -> 2 H+ + CoA + Arachidonate | cytosol | 3.1.2.2 | - | -

Subsystem: oleate biosynthesis II (animals and fungi)